Nucleotide interconversion in Lactococcus lactis subsp cremoris A76
Subsystem of AGORA2 Lactococcus lactis subsp cremoris A76, a genome-scale metabolic model of Lactococcus lactis subsp cremoris A76, version 2.01. It holds 47 reactions and 23 genes.
Reactions are grouped by the subsystem they have in other AGORA2 strains.

1. 2,3-Cyclic UMP 3-nucleotidohydrolase, EC 3.1.4.16
   2,3-cyclic UMP(1-) + H2O -> 3-UMP(2-) + H+  (cytoplasm)
   Genes: LLH_RS01755

2. 2,3-Cyclic CMP 3-nucleotidohydrolase, EC 3.1.4.16
   2,3-Cyclic CMP + H2O -> 3-cmp + H+  (cytoplasm)
   Genes: LLH_RS01755

3. 2,3-Cyclic AMP 3-nucleotidohydrolase, EC 3.1.4.16
   2,3-Cyclic AMP + H2O -> 3-AMP(2-) + H+  (cytoplasm)
   Genes: LLH_RS01755

4. 2,3-Cyclic GMP 3-nucleotidohydrolase, EC 3.1.4.16
   2,3-Cyclic GMP + H2O -> 3-GMP + H+  (cytoplasm)
   Genes: LLH_RS01755

5. Adenylate Kinase, EC 2.7.4.3
   AMP + ATP <-> 2 ADP  (cytoplasm)
   Genes: LLH_RS11530

6. adenylate kinase (Inorganic triphosphate), EC 2.7.4.3
   AMP + triphosphate(5-) <-> ADP + Diphosphate  (cytoplasm)
   Genes: LLH_RS11530

7. Adenylate Cyclase, EC 4.6.1.1
   ATP -> 3,5-cyclic AMP(1-) + Diphosphate  (cytoplasm)
   Genes: LLH_RS02075 or LLH_RS02075

8. ADPribose Diphosphatase, EC 3.6.1.13
   ADPribose + H2O -> AMP + 2 H+ + alpha-D-Ribose 5-phosphate  (cytoplasm)
   Genes: LLH_RS02585

9. 3, 5-Bisphosphate Nucleotidase, EC 3.1.3.7, 3.1.3.97
   H2O + adenosine 3,5-bismonophosphate(4-) -> AMP + phosphate  (cytoplasm)

10. ATPcytidine 5-Phosphotransferase, EC 2.7.1.213, 2.7.1.48
   ATP + Cytidine -> ADP + CMP + H+  (cytoplasm)
   Genes: LLH_RS04015

11. cytidine kinase (GTP), EC 2.7.1.213, 2.7.1.48
   Cytidine + GTP -> CMP + GDP + H+  (cytoplasm)
   Genes: LLH_RS04015

12. ITPcytidine 5-phosphotransferase, EC 2.7.4.14
   Cytidine + ITP(3-) -> CMP + H+ + IDP(3-)  (cytoplasm)
   Genes: LLH_RS03850

13. Cytidylate Kinase (CMP), EC 2.7.4.14, 2.7.4.25
   ATP + CMP <-> ADP + CDP  (cytoplasm)
   Genes: LLH_RS03850

14. Nucleoside-Diphosphate Kinase (ATP:CDP), EC 2.7.4.6
   ATP + CDP <-> ADP + CTP  (cytoplasm)

15. ribonucleoside-triphosphate reductase (CTP), EC 1.17.4.2
   CTP + Reduced thioredoxin -> dCTP + H2O + Oxidized thioredoxin  (cytoplasm)
   Genes: LLH_RS12815

16. Ribonucleoside-Diphosphate Reductase (CDP), EC 1.17.4.1
   CDP + Reduced thioredoxin -> dCDP + H2O + Oxidized thioredoxin  (cytoplasm)
   Genes: LLH_RS07290 and LLH_RS07295 and LLH_RS07285

17. Cytidylate Kinase (dCMP), EC 2.7.4.13, 2.7.4.14, 2.7.4.25
   ATP + dCMP <-> ADP + dCDP  (cytoplasm)
   Genes: LLH_RS03850

18. Deoxyadenosine Deaminase, EC 3.5.4.4
   2-deoxyadenosine + H2O + H+ -> Deoxyinosine + Ammonium  (cytoplasm)
   Genes: LLH_RS01670

19. Deoxyadenosine Kinase, EC 2.7.1.145, 2.7.1.74, 2.7.1.76
   ATP + 2-deoxyadenosine -> ADP + dAMP(2-) + H+  (cytoplasm)
   Genes: (LLH_RS09920 or LLH_RS06135) and (LLH_RS09920 or LLH_RS06135)

20. ATP:AMP Phosphotransferase Ec:2.7.4.11
   ATP + dAMP(2-) <-> ADP + dADP  (cytoplasm)
   Genes: LLH_RS11530

21. guanylate kinase (GMPdATP), EC 2.7.4.8
   dATP + GMP <-> dADP + GDP  (cytoplasm)
   Genes: LLH_RS10420

22. Deoxyuridine Kinase (ATP:Deoxyuridine), EC 2.7.1.145, 2.7.1.21
   ATP + Deoxyuridine -> ADP + dUMP + H+  (cytoplasm)
   Genes: LLH_RS09475

23. Thymidylate Synthase, EC 2.1.1.45
   dUMP + 5,10-Methylenetetrahydrofolate -> 7,8-Dihydrofolate + dTMP  (cytoplasm)
   Genes: LLH_RS04695

24. DTMP Kinase, EC 2.7.4.12, 2.7.4.13, 2.7.4.9
   ATP + dTMP -> ADP + dTDP  (cytoplasm)
   Genes: LLH_RS02280

25. Nucleoside-Diphosphate Kinase (ATP:dTDP), EC 2.7.4.6
   ATP + dTDP <-> ADP + dTTP  (cytoplasm)

26. Deoxyuridine Phosphorylase, EC 2.4.2.1, 2.4.2.2, 2.4.2.3, 2.4.2.4
   Deoxyuridine + phosphate <-> 2-Deoxy-D-ribose 1-phosphate + uracil  (cytoplasm)
   Genes: LLH_RS07580 or LLH_RS05355

27. Nucleoside-Diphosphate Kinase (ATP:GDP), EC 2.7.4.6
   ATP + GDP <-> ADP + GTP  (cytoplasm)

28. Nucleoside-Diphosphate Kinase (ATP:UDP), EC 2.7.4.6
   ATP + UDP <-> ADP + UTP  (cytoplasm)

29. CTP Synthase (NH3), EC 6.3.4.2
   ATP + Ammonium + UTP -> ADP + CTP + 2 H+ + phosphate  (cytoplasm)
   Genes: LLH_RS10010

30. UTPcytidine 5-phosphotransferase, EC 2.7.1.48
   Cytidine + UTP -> CMP + H+ + UDP  (cytoplasm)
   Genes: LLH_RS04015

31. ribonucleoside-triphosphate reductase (UTP), EC 1.17.4.2
   Reduced thioredoxin + UTP -> dUTP + H2O + Oxidized thioredoxin  (cytoplasm)
   Genes: LLH_RS12815

32. Purine-Nucleoside Phosphorylase (Adenosine), EC 2.4.2.1
   Adenosine + phosphate <-> Adenine + alpha-D-Ribose 1-phosphate  (cytoplasm)
   Genes: LLH_RS07580

33. Purine-Nucleoside Phosphorylase (Xanthosine), EC 2.4.2.-, 2.4.2.1
   phosphate + xanthosine <-> alpha-D-Ribose 1-phosphate + Xanthine  (cytoplasm)
   Genes: LLH_RS07580

34. Ribonucleoside-Diphosphate Reductase (ADP), EC 1.17.4.1
   ADP + Reduced thioredoxin -> dADP + H2O + Oxidized thioredoxin  (cytoplasm)
   Genes: LLH_RS07285 and LLH_RS07290 and LLH_RS07295

35. Ribonucleoside-Diphosphate Reductase (GDP), EC 1.17.4.1
   GDP + Reduced thioredoxin -> dGDP + H2O + Oxidized thioredoxin  (cytoplasm)
   Genes: LLH_RS07285 and LLH_RS07290 and LLH_RS07295

36. Deoxyguanylate Kinase (dGMP:ATP), EC 2.7.4.12, 2.7.4.13, 2.7.4.8
   ATP + dGMP <-> ADP + dGDP  (cytoplasm)
   Genes: LLH_RS10420

37. Ribonucleoside-Diphosphate Reductase (UDP), EC 1.17.4.1
   Reduced thioredoxin + UDP -> dUDP + H2O + Oxidized thioredoxin  (cytoplasm)
   Genes: LLH_RS07285 and LLH_RS07295 and LLH_RS07290

38. ribonucleoside-triphosphate reductase (ATP), EC 1.17.4.2
   ATP + Reduced thioredoxin -> dATP + H2O + Oxidized thioredoxin  (cytoplasm)
   Genes: LLH_RS12815

39. ribonucleoside-triphosphate reductase (GTP), EC 1.17.4.2
   GTP + Reduced thioredoxin -> dGTP + H2O + Oxidized thioredoxin  (cytoplasm)
   Genes: LLH_RS12815

40. Thymidine Kinase (ATP:Thymidine), EC 2.7.1.145, 2.7.1.21
   ATP + Thymidine -> ADP + dTMP + H+  (cytoplasm)
   Genes: LLH_RS09475

41. UMP Kinase, EC 2.7.4.14, 2.7.4.22, 2.7.4.4
   ATP + UMP <-> ADP + UDP  (cytoplasm)

42. ATP:Deoxyguanosine 5-Phosphotransferase, EC 2.7.1.113
   ATP + Deoxyguanosine -> ADP + dGMP + H+  (cytoplasm)
   Genes: (LLH_RS09920 or LLH_RS06135) and (LLH_RS09920 or LLH_RS06135)

43. Adenylosuccinate Synthase, EC 6.3.4.4
   L-aspartate + GTP + IMP -> N6-(1,2-Dicarboxyethyl)-AMP + GDP + 2 H+ + phosphate  (cytoplasm)
   Genes: LLH_RS10665

44. Guanylate Kinase (GMP:ATP), EC 2.7.4.8
   ATP + GMP <-> ADP + GDP  (cytoplasm)
   Genes: LLH_RS10420

45. GMP Reductase, EC 1.7.1.7
   GMP + 2 H+ + NADPH -> IMP + NADP+ + Ammonium  (cytoplasm)
   Genes: LLH_RS06020

46. IMP Dehydrogenase, EC 1.1.1.205
   H2O + IMP + NAD+ -> H+ + NADH + Xanthosine 5-phosphate  (cytoplasm)
   Genes: LLH_RS01345

47. GMP Synthase, EC 6.3.5.2
   ATP + L-glutamine + H2O + Xanthosine 5-phosphate -> AMP + L-glutamate + GMP + 2 H+ + Diphosphate  (cytoplasm)

Genes: LLH_RS01755, LLH_RS11530, LLH_RS02075, LLH_RS02585, LLH_RS10665, LLH_RS10010, LLH_RS04015, LLH_RS03850, LLH_RS01670, LLH_RS09920, LLH_RS06135, LLH_RS10420, LLH_RS02280, LLH_RS09475, LLH_RS07580, LLH_RS05355, LLH_RS06020, LLH_RS01345, LLH_RS07285, LLH_RS07290, LLH_RS07295, LLH_RS12815, LLH_RS04695